Intracellular source/sink in Pseudomonas aeruginosa PAO1
Subsystem of pair10_40-400REF (csiro/PLUM), a genome-scale metabolic model of Pseudomonas aeruginosa PAO1. It holds 6 reactions.
The model file names no subsystems; reactions are grouped by the subsystem or pathway that their identifiers have in BiGG, VMH, KEGG or MetaCyc, so a group may be only a fragment of its pathway.

Boundary reactions, cytosol, leaves the system: Ursodeoxycholate; [2Fe-1S] desulfurated iron-sulfur cluster; 3alpha,7alpha,12alpha-Trihydroxy-5beta-cholestanoate; 1-deoxy-D-xylulose 5-phosphate; 5 Methyltetrahydropteroyltri L glutamate C25H36N8O12; 5-Oxoproline.